Nitrogen cycle - Typha angustifolia (narrow-leaf cattail)
KEGG pathway tang01310
Organism: Typha angustifolia (narrow-leaf cattail) (Eukaryotes > Plants > Monocots > Cattail family)
Genes are placed on KEGG's reference pathway by orthology. The organism may not use every step.
Only part of this genome's gene assignments is listed here.
Class: Pathway map

Reactions:
Nitrate => Nitrite. Nitrite + NADP+ + H2O <=> Nitrate + NADPH + H+ (R00796, EC 1.7.1.2, 1.7.1.3). Catalysed by nitrate reductase (NAD(P)H): 140760107.

Modules complete in this genome:
Assimilatory nitrate reduction, nitrate => ammonia (M00531)
